Path2Models BMID000000141533: Glyoxylate and dicarboxylate metabolism
Organism: Rickettsia canadensis (strain McKiel)
8 reactions and 7 genes.
The model assigns no subsystems; reactions are grouped by the KEGG pathway of their KEGG reaction, so a group may be only a fragment of its pathway. Arrows are two-way because the pipeline did not curate directions.

- H2O + cis-aconitate(3-) ⇌ isocitrate(3-) in the intracellular. isocitrate hydro-lyase (cis-aconitate-forming) (EC 4.2.1.3), encoded by A1E_05095.
- H2O + cis-aconitate(3-) ⇌ citrate in the intracellular. citrate hydro-lyase (cis-aconitate-forming) (EC 4.2.1.3, 4.2.1.4), encoded by A1E_05095.
- H2O + acetyl-CoA(4-) + oxaloacetate ⇌ H(+) + CoA + citrate in the intracellular. acetyl-CoA:oxaloacetate C-acetyltransferase (thioester-hydrolysing) (EC 2.3.3.1, 2.3.3.3, 4.1.3.7), encoded by A1E_05405.
- H(+) + NADH(2-) + oxaloacetate ⇌ NAD(+) + (S)-malate in the intracellular. (S)-malate:NAD+ oxidoreductase (EC 1.1.1.299, 1.1.1.37, 1.1.1.38), encoded by A1E_03540.
- H(+) + L-glutamine zwitterion + ADP + phosphate ⇌ NH4(+) + ATP + L-glutamate in the intracellular. L-Glutamate:ammonia ligase (ADP-forming) (EC 6.3.1.2), encoded by A1E_02890.
- H(+) + (S)-methylmalonyl-CoA(5-) + ADP + phosphate ⇌ ATP + bicarbonate + propionyl-CoA(4-) in the intracellular. Propanoyl-CoA:carbon-dioxide ligase (ADP-forming) (EC 6.4.1.3), encoded by A1E_01660 or A1E_01675.
- (6R)-5,10-methylenetetrahydrofolate + H2O + glycine ⇌ L-serine + (6S)-5,6,7,8-tetrahydrofolate in the intracellular. 5,10-Methylenetetrahydrofolate:glycine hydroxymethyltransferase (EC 2.1.2.1), encoded by A1E_04775.
- L-serine + glyoxylate ⇌ glycine + 3-hydroxypyruvate in the intracellular. L-Serine:glyoxylate aminotransferase (EC 2.6.1.45), encoded by A1E_04775.

Genes: A1E_05095, A1E_05405, A1E_03540, A1E_02890, A1E_04775, A1E_01660, A1E_01675